Pathway: Glycolysis / Gluconeogenesis - Pseudomonas sp. KU43P
KEGG pathway pskp00010
Organism: Pseudomonas sp. KU43P (Prokaryotes > Bacteria > other Gammaproteobacteria > Pseudomonas)
The steps and any description are KEGG's general ones. This genome's genes are matched to them by orthology.
Only part of this genome's gene assignments is listed here.
Class: Metabolism > Carbohydrate metabolism

Glycolysis is the process of converting glucose into pyruvate and generating small amounts of ATP (energy) and NADH (reducing power). It is a central pathway that produces important precursor metabolites: six-carbon compounds of glucose-6P and fructose-6P and three-carbon compounds of glycerone-P, glyceraldehyde-3P, glycerate-3P, phosphoenolpyruvate, and pyruvate. Acetyl-CoA, another important precursor metabolite, is produced by oxidative decarboxylation of pyruvate. When the enzyme genes of this pathway are examined in completely sequenced genomes, the reaction steps of three-carbon compounds from glycerone-P to pyruvate form a conserved core module, which is found in almost all organisms and which sometimes contains operon structures in bacterial genomes. Gluconeogenesis is a synthesis pathway of glucose from noncarbohydrate precursors. It is essentially a reversal of glycolysis with minor variations of alternative paths.

Gluconeogenesis, oxaloacetate => fructose-6P (module M00003, complete in this genome)
Step 1: Oxaloacetate => Phosphoenolpyruvate. ATP + Oxaloacetate <=> ADP + Phosphoenolpyruvate + CO2 (R00341, EC 4.1.1.49). Catalysed by phosphoenolpyruvate carboxykinase (ATP): pckA (KU43P_50320).
Step 2: Phosphoenolpyruvate <=> 2-Phospho-D-glycerate. 2-Phospho-D-glycerate <=> Phosphoenolpyruvate + H2O (R00658, EC 4.2.1.11). Catalysed by enolase 1/2/3: eno (KU43P_11740).
Step 3: 2-Phospho-D-glycerate <=> 3-Phospho-D-glycerate (R01518, EC 5.4.2.12). Catalysed by 2,3-bisphosphoglycerate-independent phosphoglycerate mutase: gpmI (KU43P_03440).
Step 4: 3-Phospho-D-glycerate <=> 3-Phospho-D-glyceroyl phosphate. ATP + 3-Phospho-D-glycerate <=> ADP + 3-Phospho-D-glyceroyl phosphate (R01512, EC 2.7.2.3). Catalysed by phosphoglycerate kinase: pgk (KU43P_04450).
Step 5: 3-Phospho-D-glyceroyl phosphate <=> D-Glyceraldehyde 3-phosphate. D-Glyceraldehyde 3-phosphate + Orthophosphate + NAD+ <=> 3-Phospho-D-glyceroyl phosphate + NADH + H+ (R01061, EC 1.2.1.12). Catalysed by glyceraldehyde 3-phosphate dehydrogenase (phosphorylating): gap-1 (KU43P_10350), KU43P_37020.
Step 6: D-Glyceraldehyde 3-phosphate <=> Glycerone phosphate (R01015, EC 5.3.1.1). Catalysed by triosephosphate isomerase (TIM): tpiA (KU43P_46320).
Step 7: Glycerone phosphate + D-Glyceraldehyde 3-phosphate <=> D-Fructose 1,6-bisphosphate. D-Fructose 1,6-bisphosphate <=> Glycerone phosphate + D-Glyceraldehyde 3-phosphate (R01068, EC 4.1.2.13). Catalysed by fructose-bisphosphate aldolase, class II: fba (KU43P_04480).
Step 8: D-Fructose 1,6-bisphosphate => D-Fructose 6-phosphate. D-Fructose 1,6-bisphosphate + H2O <=> D-Fructose 6-phosphate + Orthophosphate (R00762, EC 3.1.3.11). Catalysed by fructose-1,6-bisphosphatase I: fbp (KU43P_03600).

Pyruvate oxidation, pyruvate => acetyl-CoA (module M00307, complete in this genome)
Step 1: Pyruvate + Thiamin diphosphate => 2-(alpha-Hydroxyethyl)thiamine diphosphate. Pyruvate + Thiamin diphosphate <=> 2-(alpha-Hydroxyethyl)thiamine diphosphate + CO2 (R00014, EC 1.2.4.1). Catalysed by pyruvate dehydrogenase E1 component: aceE-2 (KU43P_49450).
Step 2: 2-(alpha-Hydroxyethyl)thiamine diphosphate + Enzyme N6-(lipoyl)lysine <=> [Dihydrolipoyllysine-residue acetyltransferase] S-acetyldihydrolipoyllysine + Thiamin diphosphate (R03270, EC 1.2.4.1). Catalysed by pyruvate dehydrogenase E1 component: aceE-2.
Step 3: [Dihydrolipoyllysine-residue acetyltransferase] S-acetyldihydrolipoyllysine <=> Acetyl-CoA + Enzyme N6-(dihydrolipoyl)lysine. Acetyl-CoA + Enzyme N6-(dihydrolipoyl)lysine <=> CoA + [Dihydrolipoyllysine-residue acetyltransferase] S-acetyldihydrolipoyllysine (R02569, EC 2.3.1.12). Catalysed by pyruvate dehydrogenase E2 component (dihydrolipoyllysine-residue acetyltransferase): aceF (KU43P_49460).
* Alternative to steps 1-3: Pyruvate => Acetyl-CoA. Pyruvate + CoA + NAD+ <=> Acetyl-CoA + CO2 + NADH + H+ (R00209, EC 1.2.1.104). Catalysed by pyruvate dehydrogenase E1 component: aceE-2; dihydrolipoyl dehydrogenase: lpdV (KU43P_15090), lpdA (KU43P_17390); pyruvate dehydrogenase E2 component (dihydrolipoyllysine-residue acetyltransferase): aceF.
Step 4: Enzyme N6-(dihydrolipoyl)lysine <=> Enzyme N6-(lipoyl)lysine. Enzyme N6-(dihydrolipoyl)lysine + NAD+ <=> Enzyme N6-(lipoyl)lysine + NADH + H+ (R07618, EC 1.8.1.4). Catalysed by dihydrolipoyl dehydrogenase: lpdV, lpdA.

Glycolysis (Embden-Meyerhof pathway), glucose => pyruvate (module M00001, partly present)
Step 1: alpha-D-Glucose => alpha-D-Glucose 6-phosphate. ATP + alpha-D-Glucose <=> ADP + alpha-D-Glucose 6-phosphate (R01786, EC 2.7.1.2). Catalysed by glucokinase: glk (KU43P_10370).
Step 2: alpha-D-Glucose 6-phosphate <=> D-Fructose 6-phosphate (R13199, EC 5.3.1.9). Catalysed by glucose-6-phosphate isomerase: pgi (KU43P_46170).
Step 3: D-Fructose 6-phosphate => D-Fructose 1,6-bisphosphate. Reaction R00756 or R05805.
Step 4: D-Fructose 1,6-bisphosphate <=> Glycerone phosphate + D-Glyceraldehyde 3-phosphate. Reaction R01068 (fba), as in step 7 of module M00003.
Step 5: Glycerone phosphate <=> D-Glyceraldehyde 3-phosphate. Reaction R01015 (tpiA), as in step 6 of module M00003.
Step 6: D-Glyceraldehyde 3-phosphate <=> 3-Phospho-D-glyceroyl phosphate. Reaction R01061 (gap-1, KU43P_37020), as in step 5 of module M00003.
Step 7: 3-Phospho-D-glyceroyl phosphate <=> 3-Phospho-D-glycerate. Reaction R01512 (pgk), as in step 4 of module M00003.
Step 8: 3-Phospho-D-glycerate <=> 2-Phospho-D-glycerate. Reaction R01518 (gpmI), as in step 3 of module M00003.
Step 9: 2-Phospho-D-glycerate <=> Phosphoenolpyruvate. Reaction R00658 (eno), as in step 2 of module M00003.
Step 10: Phosphoenolpyruvate => Pyruvate. Reaction R00200.

Further reactions
* beta-D-Glucose => beta-D-Glucose 6-phosphate. ATP + beta-D-Glucose <=> ADP + beta-D-Glucose 6-phosphate (R01600, EC 2.7.1.2). Catalysed by glucokinase: glk.
* alpha-D-Glucose 6-phosphate <=> beta-D-Glucose 6-phosphate (R02739, EC 5.3.1.9). Catalysed by glucose-6-phosphate isomerase: pgi.
* alpha-D-Glucose 6-phosphate <=> beta-D-Fructose 6-phosphate (R02740, EC 5.3.1.9). Catalysed by glucose-6-phosphate isomerase: pgi.
* Pyruvate <=> Phosphoenolpyruvate. ATP + Pyruvate + H2O <=> AMP + Phosphoenolpyruvate + Orthophosphate (R00199, EC 2.7.9.2). Catalysed by pyruvate, water dikinase: ppsA (KU43P_37690).
* Acetate => Acetyl-CoA. ATP + Acetate + CoA <=> AMP + Diphosphate + Acetyl-CoA (R00235, EC 6.2.1.1). Catalysed by acetyl-CoA synthetase: acsA_1 (KU43P_14850), KU43P_17990, acsA_2 (KU43P_29670), acsA2 (KU43P_46180).
* Acetaldehyde <=> Acetate. Acetaldehyde + NADP+ + H2O <=> Acetate + NADPH + H+ (R00711, EC 1.2.1.-). Catalysed by aldehyde dehydrogenase: KU43P_29650.
* Ethanol <=> Acetaldehyde. Ethanol + NAD+ <=> Acetaldehyde + NADH + H+ (R00754, EC 1.1.1.1). Catalysed by alcohol dehydrogenase, propanol-preferring: adhP (KU43P_33110).

Modules complete in this genome
* Glycolysis, core module involving three-carbon compounds (M00002)
* Gluconeogenesis, oxaloacetate => fructose-6P (M00003)
* Pyruvate oxidation, pyruvate => acetyl-CoA (M00307)
